One subsystem of 16bestgem Ectocarpus sp6 SP, a genome-scale metabolic model of Ectocarpus: 4 reactions and 16 genes.

1. RXN-16094
   malonyl-CoA + linoleoyl-CoA + H+ → (11Z,14Z)-3-oxoicosadienoyl-CoA + CO2 + coenzyme A  (cytosol)
   Genes: (Ecto_sp6_S_contig160_4620_1) or (Ecto_sp6_S_contig46_12608_1) or (Ecto_sp6_S_contig125_2408_1) or (Ecto_sp6_S_contig8_16982_1) or (Ecto_sp6_S_contig64_15270_1 and Ecto_sp6_S_contig302_9310_1) or (Ecto_sp6_S_contig86_17749_1) or (Ecto_sp6_S_contig7_16107_1) or (Ecto_sp6_S_contig46_12609_1)

2. RXN-16095
   (11Z,14Z)-3-oxoicosadienoyl-CoA + NADPH + H+ → (3R,11Z,14Z)-3-hydroxyicosadienoyl-CoA + NADP+  (cytosol)
   Genes: (Ecto_sp6_S_contig112_1558_1) or (Ecto_sp6_S_contig12_2148_1)

3. RXN-16096
   (3R,11Z,14Z)-3-hydroxyicosadienoyl-CoA → (2E,11Z,14Z)-icosatrienoyl-CoA + H2O  (cytosol)
   Genes: (Ecto_sp6_S_contig74_16507_1) or (Ecto_sp6_S_contig59_14518_1) or (Ecto_sp6_S_contig11_1375_1)

4. RXN-16097
   (2E,11Z,14Z)-icosatrienoyl-CoA + NADPH + H+ → (11Z,14Z)-icosadienoyl-CoA + NADP+  (cytosol)
   Genes: (Ecto_sp6_S_contig12_2194_1) or (Ecto_sp6_S_contig16_4543_1)

Subsystem: arachidonate biosynthesis V (8-detaturase, mammals)